Primary bile acid biosynthesis in Arcobacter butzleri (strain RM4018)
Subsystem of Path2Models BMID000000140660, a genome-scale metabolic model of Arcobacter butzleri (strain RM4018). It holds 1 reaction.
The model assigns no subsystems; reactions are grouped by the KEGG pathway of their KEGG reaction, so a group may be only a fragment of its pathway. Arrows are two-way because the pipeline did not curate directions.

reaction | equation | compartment | EC | gene rule | PMID
Glycocholate amidohydrolase | glycocholate + H2O <=> glycine + cholate | intracellular | 3.5.1.24 | - | -